A KEGG organism pathway
Organism: Streptomyces noursei ATCC 11455 (Prokaryotes > Bacteria > Actinomycetota > Streptomyces)
The steps and any description are KEGG's general ones. This genome's genes are matched to them by orthology.

## Reactions
- Decaprenol phosphate + UDP-N-acetyl-D-glucosamine => GlcNAc-pyrophosphoryldecaprenol. UDP-N-acetyl-D-glucosamine + Decaprenol phosphate <=> UMP + GlcNAc-pyrophosphoryldecaprenol (R12075, EC 2.7.8.35). Catalysed by UDP-GlcNAc:undecaprenyl-phosphate/decaprenyl-phosphate GlcNAc-1-phosphate transferase: SNOUR_14785.

## Other genes on the map
- SNOUR_28135: protein of unknown function (DUF3367) [K16648; EC 2.4.2.-]

Name of this pathway: Arabinogalactan biosynthesis - Mycobacterium - Streptomyces noursei ATCC 11455
KEGG pathway snr00572
Class: Metabolism > Glycan biosynthesis and metabolism
